A KEGG organism pathway
Organism: Klebsiella sp. M5al (Prokaryotes > Bacteria > Enterobacteria > Klebsiella)
Projected from a reference pathway through KEGG orthologs, so not all of it need apply to this organism.
Only part of this genome's gene assignments is listed here.

[Genes]
* BWI76_25065: polyribonucleotide nucleotidyltransferase [K00962; EC 2.7.7.8]
* BWI76_18155: crossover junction endodeoxyribonuclease RuvC [K01159; EC 3.1.21.10]
* BWI76_01915: replicative DNA helicase [K02314; EC 5.6.2.3]
* BWI76_24550: DNA primase [K02316; EC 2.7.7.101]
* BWI76_00355: DNA polymerase I [K02335; EC 2.7.7.7]
* BWI76_05290: DNA polymerase III subunit alpha [K02337; EC 2.7.7.7]
* BWI76_00015: DNA polymerase III subunit beta [K02338; EC 2.7.7.7]
* BWI76_03035: DNA polymerase III subunit chi [K02339; EC 2.7.7.7]
* BWI76_08065: DNA polymerase III subunit delta [K02340; EC 2.7.7.7]
* BWI76_11120: DNA polymerase III subunit delta' [K02341; EC 2.7.7.7]
* BWI76_05455: DNA polymerase III subunit epsilon [K02342; EC 2.7.7.7]
* BWI76_06820: DNA polymerase III subunit gamma/tau [K02343; EC 2.7.7.7]
* BWI76_04085: DNA polymerase III subunit psi [K02344; EC 2.7.7.7]
* BWI76_18065: DNA polymerase III subunit theta [K02345; EC 2.7.7.7]
* BWI76_02665: primosomal replication protein N [K02686]
* BWI76_11605: DNA topoisomerase III [K03169; EC 5.6.2.1]
* BWI76_06220: exonuclease subunit SbcC [K03546]
* BWI76_18145: Holliday junction branch migration DNA helicase RuvB [K03551; EC 5.6.2.4]
* BWI76_23225: exodeoxyribonuclease V subunit alpha [K03581; EC 3.1.11.5]
* BWI76_23230: exodeoxyribonuclease V subunit beta [K03582; EC 3.1.11.5]
* BWI76_23240: exonuclease V subunit gamma [K03583; EC 3.1.11.5]
* BWI76_01245: DNA helicase RecQ [K03654; EC 5.6.2.4]
* BWI76_26230: ATP-dependent DNA helicase RecG [K03654; EC 5.6.2.4]
* BWI76_27440: DNA helicase RecG [K03655; EC 5.6.2.4]
* BWI76_01220: DNA-dependent helicase II [K03657; EC 5.6.2.4]
* BWI76_00770: primosomal protein N' [K04066; EC 5.6.2.4]

This pathway is Homologous recombination - Klebsiella sp. M5al.
KEGG pathway klm03440
Class: Genetic Information Processing > Replication and repair
